Fructose and mannose metabolism in Lachnospiraceae bacterium 3_1_57FAA_CT1
Subsystem of 658086.0 (lanl/friendlyNets), a genome-scale metabolic model of Lachnospiraceae bacterium 3_1_57FAA_CT1. It holds 15 reactions and 18 genes.
The model file names no subsystems; reactions are grouped by the subsystem or pathway that their identifiers have in BiGG, VMH, KEGG or MetaCyc, so a group may be only a fragment of its pathway.

1. GTP:alpha-D-mannose-1-phosphate guanylyltransferase, EC 2.7.7.13
   GTP + D-Mannose1-phosphate => PPi + GDP-mannose  (cytosol)
   Genes: EGN41949.1 or EGN41047.1

2. GDP-mannose 4,6-hydro-lyase (GDP-4-dehydro-6-deoxy-D-mannose-forming), EC 4.2.1.47
   GDP-mannose => GDP-4-dehydro-D-rhamnose + H2O  (cytosol)
   Genes: EGN41953.1

3. GDP-L-fucose:NADP+ 4-oxidoreductase (3,5-epimerizing), EC 1.1.1.271
   GDP-L-fucose + NADP <=> NADPH + H+ + GDP-4-dehydro-D-rhamnose  (cytosol)
   Genes: EPC05229.1

4. ATP:D-fructose-1-phosphate 6-phosphotransferase, EC 2.7.1.56
   ATP + D-fructose-1-phosphate => ADP + H+ + D-fructose-1,6-bisphosphate  (cytosol)
   Genes: EGN42708.1

5. D-Fructose 1-phosphate D-glyceraldehyde-3-phosphate-lyase, EC 4.1.2.13
   D-fructose-1-phosphate <=> D-Glyceraldehyde + Glycerone-phosphate  (cytosol)
   Genes: EGN40594.1 or EGN42115.1 or EGN39003.1 or EGN42444.1 or EGN35325.1

6. L-Rhamnulose-1-phosphate lactaldehyde-lyase, EC 4.1.2.19
   L-Rhamnulose 1-phosphate <=> Glycerone-phosphate + L-Lactaldehyde  (cytosol)
   Genes: EGN40569.1

7. GDP:D-mannose-1-phosphate guanylyltransferase, EC 2.7.7.22
   GDP + D-Mannose1-phosphate => Phosphate + GDP-mannose  (cytosol)
   Genes: EGN41949.1 or EGN41047.1

8. D-Glucitol:NAD+ 2-oxidoreductase, EC 1.1.1.124, 1.1.1.138, 1.1.1.14
   Sorbitol + NAD <=> NADH + H+ + D-Fructose  (cytosol)
   Genes: EGN33792.1 or EGN37112.1 or EGN42911.1

9. L-fucose aldose-ketose-isomerase, EC 5.3.1.25, 5.3.1.3
   L-Fucose <=> L-Fuculose  (cytosol)
   Genes: EPC05139.1

10. ATP:L-fuculose 1-phosphotransferase, EC 2.7.1.51
   L-Fuculose + ATP => L-Fuculose1-phosphate + ADP + H+  (cytosol)
   Genes: EGN41315.1

11. L-Rhamnose ketol-isomerase, EC 5.3.1.14
   L-Rhamnose <=> L-Rhamnulose  (cytosol)
   Genes: EGN40202.1

12. ATP:L-rhamnulose 1-phosphotransferase, EC 2.7.1.5
   L-Rhamnulose + ATP => L-Rhamnulose 1-phosphate + ADP + H+  (cytosol)
   Genes: EGN40203.1

13. L-Rhamnose ketol-isomerase, EC 5.3.1.14
   beta-L-Rhamnose <=> L-Rhamnulose  (cytosol)
   Genes: EGN40202.1

14. L-Rhamnose ketol-isomerase, EC 5.3.1.14
   alpha-L-Rhamnose <=> L-Rhamnulose  (cytosol)
   Genes: EGN40202.1

15. D-mannose-6-phosphate aldose-ketose-isomerase, EC 5.3.1.8
   D-mannose-6-phosphate => 6-O-phosphonato-beta-D-fructofuranose  (cytosol)